One subsystem of KBase model GCF_001281465.1, a genome-scale metabolic model of Cupriavidus gilardii CR3: 3 reactions and 2 genes.
The model file names no subsystems; reactions are grouped by the subsystem or pathway that their identifiers have in BiGG, VMH, KEGG or MetaCyc, so a group may be only a fragment of its pathway.

1. Geranylgeranyl-diphosphate:geranylgeranyl-diphosphate geranylgeranyltransferase, EC 2.5.1.32, 2.5.1.99
   2 Geranylgeranyl diphosphate => PPi + H+ + Prephytoene diphosphate  (cytosol)
   Genes: CR3_RS08265 and CR3_RS08270

2. prephytoene diphosphate:geranylgeranyl-diphosphate geranylgeranyltransferase, EC 2.5.1.32
   Prephytoene diphosphate => PPi + H+ + 15-cis-Phytoene  (cytosol)
   Genes: CR3_RS08265 and CR3_RS08270

3. prephytoene diphosphate:geranylgeranyl-diphosphate geranylgeranyltransferase, EC 2.5.1.32
   Prephytoene diphosphate => PPi + H+ + Phytoene  (cytosol)
   Genes: CR3_RS08265 and CR3_RS08270

Subsystem: Carotenoid biosynthesis